iPfu, Genome-scale metabolic model of Pyrococcus furiosus Strain DSM 3638 (zhanglab/GEM-iPfu), a genome-scale metabolic model of an organism or community that the file does not name: subsystems with one or two reactions

"DMSO reduction"
- 2 L-Cysteine (Cys-L) + Dimethyl sulfoxide <-> H2O + L-Cystine + Dimethyl sulfide in the cytosol. Abiotic processes involved in DMSO reduction, no gene assigned. PMID 26727899.

"transport"
- H2O [cytosol] + ATP [cytosol] + Maltodextrin(n=4) [extracellular space] -> ADP [cytosol] + Phosphate [cytosol] + Maltodextrin(n=4) [cytosol]. Maltodextrin ABC transporter, encoded by PF1933 and PF1936 and PF1937 and PF1938. PMID 15803655.
- H2O [cytosol] + ATP [cytosol] + Inositol 1-phosphate [extracellular space] -> ADP [cytosol] + Phosphate [cytosol] + Inositol 1-phosphate [cytosol]. Inositol phosphate transport via ABC system, encoded by PF0119 and PF0118 and PF0117.

"Nitrogen metabolism"
- H2O + NAD + Ammonia <-> NADH + Proton (H+) + Hydroxylamine in the cytosol. ammonia:NAD+ oxidoreductase (EC 1.7.99.1), encoded by PF0692. "not using NADH directly, but electron-transferring (ec 1.7.99.1, see R00284)"

"Glutamine Metabolism, Nicotinate and Nicotinamide Metabolism"
- ATP + Ammonia + Deamino-NAD+ -> NAD + Diphosphate + AMP in the cytosol. NAD synthetase (EC 6.3.1.5), encoded by PF0098.

"Cysteine and Serine metabolism"
- Diphosphate + AMP <-> 5-Phospho-alpha-D-ribose 1-diphosphate (PRPP) + Adenine in the cytosol. AMP:diphosphate phospho-D-ribosyltransferase (EC 2.4.2.7, 2.4.2.8), encoded by PF1735.

"Central carbon metabolism, Citrate cycle, Pyruvate metabolism"
- NADP + L-Malate <-> NADPH + CO2 + Pyruvate (Pyr) + Proton (H+) in the cytosol. NADP-dependent malic enzyme (MAE) (EC 1.1.1.40), encoded by PF1026. PMID 15876562.
- CO2 + 2 Proton (H+) + Succinyl-CoA (SucCoA) + 2 Reduced ferredoxin (2[4Fe-4S]) (Fdred) <-> Coenzyme A (CoA) + 2-Oxoglutarate (Akg) + 2 Oxidized ferredoxin (2[4Fe-4S]) (Fdox) in the cytosol. 2-oxoglutarate:ferredoxin oxidoreductases (OGOR) (EC 1.2.7.3, 1.2.7.11), encoded by PF1767 and (PF1770 or PF1773) and (PF1769 or PF1772) and (PF1768 or PF1771). PMID 8830683, 11265457, 25506719.

"Branch-chain amino acids metabolism, Valine, leucine and isoleucine metabolism, Butanoate metabolism, C5-Branched dibasic acid metabolism"
- 2 Pyruvate (Pyr) -> CO2 + (S)-2-Acetolactate in the cytosol. pyruvate:pyruvate acetaldehydetransferase (decarboxylating) (EC 2.2.1.6), encoded by PF0935. PMID 26721637. "TPP-dependent enzymatic reaction (R00014+R04672)"

"Central carbon metabolism, Glycolysis or Gluconeogenesis, amino acid degradation"
- ADP + Phosphate + Acetyl-CoA (AcCoA) -> ATP + Coenzyme A (CoA) + Acetate in the cytosol. ADP-dependent Acetate:CoA synthetase (ACS1-A, ACS4-A, ACS5-A) (EC 6.2.1.13), encoded by PF1837 and (PF1838 or PF1085 or PF1540). PMID 24669200.
- Phosphate + Acetyl-CoA (AcCoA) + GDP -> Coenzyme A (CoA) + Acetate + GTP in the cytosol. GTP-dependent Acetate:CoA synthetase (ACS1-G, ACS4-G, ACS5-G) (EC 6.2.1.13), encoded by PF1787 and (PF1838 or PF1085 or PF1540). PMID 24669200.

"Glutamine Metabolism"
- ATP + Ammonia + L-Glutamic acid (Glu-L) -> ADP + Phosphate + L-Glutamine (Gln-L) in the cytosol. L-Glutamate:ammonia ligase (ADP-forming) (EC 6.3.1.2), encoded by PF0450.

"Alanine, aspartate and glutamate metabolism"
- 2-Oxoglutarate (Akg) + L-Alanine (Ala-L) <-> Pyruvate (Pyr) + L-Glutamic acid (Glu-L) in the cytosol. Alanine aminotransferase (AlaAT) (EC 2.6.1.2), encoded by PF1497. PMID 10762259.
- 2-Oxoglutarate (Akg) + L-Aspartic acid (Asp-L) <-> L-Glutamic acid (Glu-L) + Oxaloacetate (Oaa) in the cytosol. L-Aspartate:2-oxoglutarate aminotransferase (AspAT) (EC 2.6.1.1), encoded by PF1702. PMID 15803651.

"Alanine, aspartate and glutamate metabolism, CoA biosynthesis"
- L-Glutamic acid (Glu-L) -> CO2 + 4-Aminobutanoate in the cytosol. L-glutamate 1-carboxy-lyase (GAD) (EC 4.1.1.15), encoded by PF1159. PMID 24415726. "change this reaction from bidirectional to mon-directional (CO2-producing only) based on PMID 24415726"
- L-Aspartic acid (Asp-L) -> CO2 + beta-Alanine (Ala-beta) in the cytosol. Archaeal L-aspartate 1-carboxy-lyase (ADC) (EC 4.1.1.11), encoded by PF1159. PMID 24415726. "change this reaction from bidirectional to mon-directional (CO2-producing only) based on PMID 24415726"

"Purine metabolism"
- ATP + GMP <-> ADP + GDP in the cytosol. ATP:GMP phosphotransferase (EC 2.7.4.8), no gene assigned. "Gapfilling reaction when check GTP(C00044)"

"Pyruvate metabolism"
- H2O + CO2 + Phosphoenolpyruvate (PEP) -> Phosphate + Oxaloacetate (Oaa) in the cytosol. Archaeal phosphoenolpyruvate carboxylases (EC 4.1.1.31), encoded by PF1975. PMID 15262949.

"Central carbon metabolism, Citrate cycle, Glyoxylate and dicarboxylate metabolism"
- Coenzyme A (CoA) + Citrate <-> H2O + Acetyl-CoA (AcCoA) + Oxaloacetate (Oaa) in the cytosol. Citrate synthase (CS) (EC 2.3.3.1), encoded by PF0203. PMID 19520720, 8532683. "(pro-S)-carboxymethyl-forming (ec 2.3.3.1)"

"Glycine and Theronine metaboism"
- Acetyl-CoA (AcCoA) + L-Glycine (Gly-L) <-> Coenzyme A (CoA) + L-2-Amino-3-oxobutanoic acid (AOB) in the cytosol. Acetyl-CoA:glycine C-acetyltransferase (Kbl) (EC 2.3.1.29), encoded by PF0265. PMID 27857065.
- NAD + L-Threonine (Thr-L) -> NADH + Proton (H+) + L-2-Amino-3-oxobutanoic acid (AOB) in the cytosol. L-threonine:NAD+ oxidoreductase (Tdh) (EC 1.1.1.103), encoded by PF0991. PMID 27857065.

"Central carbon metabolism, Citrate cycle, amino acid degradation"
- ADP + Phosphate + Succinyl-CoA (SucCoA) -> ATP + Coenzyme A (CoA) + Succinate in the cytosol. ADP-depedent Succinate:CoA synthetase (ACS3-A) (EC 6.2.1.13), encoded by PF1837 and PF0233. PMID 24669200.
- Phosphate + GDP + Succinyl-CoA (SucCoA) -> Coenzyme A (CoA) + Succinate + GTP in the cytosol. GDP-dependent Succinate:CoA synthetase (ACS3-G) (EC 6.2.1.13), encoded by PF1787 and PF0233. PMID 24669200.

"Pyrimidine metabolism"
- H2O + CMP -> alpha-D-Ribose 5-phosphate (R5P) + Cytosine in the cytosol. Cytidine-5-monophosphate phosphoribohydrolase (EC 3.2.2.10), encoded by PF0166.
- NAD + (S)-Dihydroorotate <-> NADH + Proton (H+) + Orotate in the cytosol. (S)-dihydroorotate:NAD+ oxidoreductase (EC 1.3.1.14), encoded by PF1539.

"Glyoxylate and dicarboxylate metabolism, Methane metabolism"
- NAD + Formate (For) <-> NADH + CO2 + Proton (H+) in the cytosol. formate:NAD+ oxidoreductase (EC 1.17.1.9), encoded by PF1521. PMID 24318960. "Pyrococcus furiosus, cannot utilize formate as a source of H2 (pmid:24318960), so Pfu doesnt have the function of fdh or fhl; PF1521 is the ortholog gene of TON_0281 in fdh/fhl complex in Thermococcus onnurineus."

"Monobactam biosynthesis, Sulfur metabolism"
- ATP + Sulfate -> Diphosphate + Adenosine 5'-phosphosulfate in the cytosol. ATP:sulfate adenylyltransferase (EC 2.7.7.4), encoded by PF1221 and PF1220.

"Pyrimidine metabolism, Alanine, aspartate and glutamate metabolism"
- H2O + 2 ATP + L-Glutamine (Gln-L) + Proton (H+) + Bicarbonate -> 2 ADP + Phosphate + L-Glutamic acid (Glu-L) + Carbamoyl phosphate (Cbp) in the cytosol. HCO3-:L-glutamine amido-ligase (ADP-forming, carbamate-phosphorylating) (EC 6.3.5.5), encoded by PF1714 and PF1713. PMID 19900465. "multi-step reaction (see R00256+R10948+R10949+R01395)"

"Glycine, serine and threonine metabolism, Methane metabolism, Carbon metabolism"
- H2O + O-Phospho-L-serine (Pser) -> Phosphate + L-Serine (Ser-L) in the cytosol. Phosphoserine phosphatase (SerB) (EC 3.1.3.3), encoded by PF1921. PMID 27857065.

"Central carbon metabolism, Citrate cycle"
- NAD + Isocitrate <-> NADH + CO2 + 2-Oxoglutarate (Akg) + Proton (H+) in the cytosol. NAD-isocitrate dehydrogenase (EC 1.1.1.41), encoded by PF0202. PMID 12209263. "The literature clarified the preference of this enzyme in Pfu is NAD, different from the cannonical NADP-IDH identified in Ecoli, however KEGG annotated this gene as the NADP-IDH (1.1.1.42)."
- L-Malate <-> H2O + Fumarate in the cytosol. Fumarate (FumAB) (EC 4.2.1.2), encoded by PF1754 and PF1755. PMID 19520720. "PF1755 and PF1754 were shown to form a [4Fe\u20134S]-cluster containing heterodimeric enzyme, able to catalyse the reversible hydratation of fumarate."

"Glyoxylate and dicarboxylate metabolism"
- NAD + Glycolate <-> NADH + Glyoxylate + Proton (H+) in the cytosol. Glycolate:NAD+ oxidoreductase (EC 1.1.1.26), encoded by PF0319.

"Alanine, aspartate and glutamate metabolism, Amino sugar and nucleotide sugar metabolism"
- L-Glutamine (Gln-L) + D-Fructose 6-phosphate (F6P) <-> L-Glutamic acid (Glu-L) + D-Glucosamine 6-phosphate in the cytosol. L-glutamine:D-fructose-6-phosphate isomerase (deaminating) (EC 2.6.1.16), encoded by PF0362 or PF0157.

"sulfur metabolism"
- Sulfur + Sulfite <-> Proton (H+) + Thiosulfate in the cytosol. non-enzymatic sulfur reaction, no gene assigned.

"Cysteine and methionine metabolism, One carbon pool by folate"
- L-Homocysteine + 5-Methyltetrahydrofolate <-> L-Methionine (Met-L) + 5,6,7,8-Tetrahydrofolate (THF) in the cytosol. Homocysteine methyltransferase (Methionine synthase) (MetE) (EC 2.1.1.13), encoded by PF1269. PMID 10469143.

"Galactose metabolism, Amino sugar and nucleotide sugar metabolism"
- ATP + alpha-D-Galactose <-> ADP + alpha-D-Galactose 1-phosphate in the cytosol. ATP:alpha-D-galactose 1-phosphotransferase (EC 2.7.1.6), encoded by PF0445.
- UDPglucose + alpha-D-Galactose 1-phosphate <-> UDP galactose + D-Glucose 1-phosphate (G1P) in the cytosol. UDP-glucose:alpha-D-galactose-1-phosphate uridylyltransferase (EC 2.7.7.12), encoded by PF0441.

"Glycan biosynthesis"
- UDP-N-acetyl-D-glucosamine + Dolichyl phosphate <-> UMP + N-Acetyl-D-glucosaminyldiphosphodolichol in the cytosol. UDP-N-acetyl-D-glucosamine:dolichyl-phosphate N-acetyl-D-glucosamine phosphotransferase (EC 2.7.8.15), encoded by PF0394.
- GDP-D-mannose + Dolichyl phosphate <-> GDP + Dolichyl phosphate D-mannose in the cytosol. GDP mannose:dolichyl-phosphate O-beta-D-mannosyltransferase (EC 2.4.1.83), encoded by PF1606.

"Central carbon metabolism, Pentose phosphate pathway, Nucleotide metabolism, Purine metabolism"
- alpha-D-Ribose 1-phosphate (R1P) <-> alpha-D-Ribose 5-phosphate (R5P) in the cytosol. D-Ribose 1,5-phosphomutase (EC 5.4.2.2, 5.4.2.7), encoded by PF0588.

"Arginine biosynthesis, Alanine, aspartate and glutamate metabolism"
- ATP + L-Aspartic acid (Asp-L) + L-Citrulline (Clt) <-> Diphosphate + AMP + N-(L-Arginino)succinate in the cytosol. L-Citrulline:L-aspartate ligase (AMP-forming) (EC 6.3.4.5), encoded by PF0207.
- N-(L-Arginino)succinate <-> L-Arginine (Arg-L) + Fumarate in the cytosol. 2-(Nomega-L-arginino)succinate arginine-lyase (fumarate-forming) (EC 4.3.2.1), encoded by PF0208.

"Branch-chain amino acids metabolism, Valine, leucine and isoleucine metabolism, Pyruvate metabolism"
- H2O + Acetyl-CoA (AcCoA) + 2-Oxoisovalerate (OxoIV) -> Coenzyme A (CoA) + 3-Carboxy-3-hydroxy-4-methylpentanoate in the cytosol. 2-Isopropylmalate synthase (LeuA) (EC 2.3.3.13), encoded by PF0941 or PF0937 or PF1678. PMID 17767731. "PF0937 and PF0941 are homologs to PF1678"

"Pantothenate and CoA biosynthesis"
- 2-Dehydropantoate (DHPA) <-> Formaldehyde (FA) + 2-Oxoisovalerate (OxoIV) in the cytosol. 2-dehydropantoate formaldehyde-lyase (3-methyl-2-oxobutanoate-forming) (EC 2.1.2.11, 4.1.2.12), encoded by PF1143. PMID 23941541. "KPHMT have activity for the recombinant TK0363 protein (Tk\u2010KPHMT) with 2\u2010oxoisovalerate and N5, N10\u2010methylenetetrahydrofolate (as R01226) or formaldehyde (as R01216) at 85\u00b0C in Thermococcus kodakarensis."
- H2O + 2-Oxoisovalerate (OxoIV) + 5,10-Methylenetetrahydrofolate (MLTHF) <-> 5,6,7,8-Tetrahydrofolate (THF) + 2-Dehydropantoate (DHPA) in the cytosol. Ketopantoate hydroxymethyltransferase (KPHMT) (EC 2.1.2.11), encoded by PF1143. PMID 23941541. "KPHMT have activity for the recombinant TK0363 protein (Tk\u2010KPHMT) with 2\u2010oxoisovalerate and N5, N10\u2010methylenetetrahydrofolate (as R01226) or formaldehyde (as R01216) at 85\u00b0C in Thermococcus kodakarensis."

"One carbon pool by folate"
- NAD + 5-Methyltetrahydrofolate <-> NADH + Proton (H+) + 5,10-Methylenetetrahydrofolate (MLTHF) in the cytosol. 5-methyltetrahydrofolate:NAD+ oxidoreductase (EC 1.5.1.20), no gene assigned. "This reaction were needed to convert C00143 to C00440. C00440 is the essential cofactor for the methionine synthesis reaction R00946. This function can use various reducing cofactor, such as NADH (R07168), NADPH (R01224) or Fdred (R01217)."
- NAD + 5,10-Methylenetetrahydrofolate (MLTHF) <-> NADH + 5,10-Methenyltetrahydrofolate in the cytosol. 5,10-methylenetetrahydrofolate:NAD+ oxidoreductase (EC 1.5.1.5), no gene assigned. "to fill the gap in one carbon folate pool, for the production of C00445."

"Central carbon metabolism, Citrate cycle, Glyoxylate and dicarboxylate metabolism, Carbon fixation pathways in prokaryotes"
- Citrate -> H2O + cis-Aconitate in the cytosol. Citrate hydrolyase (Aconitase) (EC 4.2.1.3), encoded by PF0201. PMID 19520720. "The aconitase PF0201 contained an Fe\u2013S cluster, and catalysed the conversion from citrate to isocitrate."
- H2O + cis-Aconitate -> Isocitrate in the cytosol. Isocitrate synthase (Aconitase) (EC 4.2.1.3), encoded by PF0201. PMID 19520720. "The aconitase PF0201 contained an Fe\u2013S cluster, and catalysed the conversion from citrate to isocitrate."

"Valine, leucine and isoleucine biosynthesis"
- (2S)-2-Isopropyl-3-oxosuccinate -> CO2 + 4-Methyl-2-oxopentanoate in the cytosol. Spontaneous 4-methyl-2-oxopentanoate carboxylation, no gene assigned. PMID 17449626. "change its direction from bidirectional to monodirectional (CO2 producing only) based on PMID 17449626"

"Aromatic amino acid biosynthesis, Phenylalanine, tyrosine and tryptophan biosynthesis, Novobiocin biosynthesis"
- NAD + Prephenate <-> NADH + CO2 + Proton (H+) + 3-(4-Hydroxyphenyl)pyruvate in the cytosol. Prephenate dehydrogenase (PDH) (EC 1.3.1.12), encoded by PF1704 or PF1703. PMID 15803651, 18086209. "PF1704 may be a paralog of PF1703 with identity of 0.36."

"Nucleotide metabolism, DMSO reduction"
- NADPH + Proton (H+) + Oxidized thioredoxin -> NADP + Reduced thioredoxin in the cytosol. NADPH:oxidized-thioredoxin oxidoreductase (TrxR) (EC 1.8.1.9), encoded by PF1422. PMID 26727899.

"Lysine degradation"
- H2O + (S)-2,3,4,5-Tetrahydropyridine-2-carboxylate <-> L-2-Aminoadipate 6-semialdehyde in the cytosol. (S)-2-amino-6-oxohexanoate hydro-lyase (spontaneous), no gene assigned.

"Styrene degradation"
- H2O + 2-Phenylacetamide -> Ammonia + Phenylacetic acid in the cytosol. 2-phenylacetamide amidohydrolase (EC 3.5.1.4), encoded by PF1099.
- H2O + Acrylamide -> Ammonia + Acrylic acid in the cytosol. AMID5 (EC 3.5.1.4), encoded by PF1099.

"Butanoate metabolism"
- NADH + Proton (H+) + Acetoin -> NAD + 2,3-Butanediol in the cytosol. Pfu AdhC/Pfu AdhD (EC 1.1.1.4), encoded by PF1960 or PF0991. PMID 16463078, 16391048.

"Coenzyme A Biosynthesis, Pantothenate and CoA biosynthesis"
- ATP + Pantetheine 4'-phosphate -> Diphosphate + Dephospho-CoA in the cytosol. ATP:pantetheine-4-phosphate adenylyltransferase (EC 2.7.7.3), encoded by PF1084.

"Tryptophan metabolism"
- H2O + (Indol-3-yl)acetamide -> Ammonia + Indole-3-acetate in the cytosol. Indole-3-acetamide amidohydrolase (EC 3.5.1.4, 3.5.1.-), encoded by PF1099.

"Methionine Metabolism"
- ATP + L-Methionine (Met-L) + tRNA(Met) <-> Diphosphate + AMP + L-Methionyl-tRNA (Met) in the cytosol. L-Methionine:tRNAMet ligase (AMP-forming) (EC 6.1.1.10), encoded by PF1030.
- ADP + Phosphate + Thioglycolyl-CoA -> ATP + Coenzyme A (CoA) + Thioglycolate in the cytosol. ADP-dependent Thioglycolate:CoA synthetase (ACS1-A, ACS5-A) (EC 6.2.1.13), encoded by PF1837 and (PF1838 or PF1540). PMID 24669200.

"Amino Acid Metabolism"
- S-Adenosyl-L-methionine (SAM) + 2-(3-Carboxy-3-aminopropyl)-L-histidine <-> S-Adenosyl-L-homocysteine + 2-[3-Carboxy-3-(methylammonio)propyl]-L-histidine in the cytosol. S-Adenosyl-L-methionine:2-(3-carboxy-3-aminopropyl)-L-histidine methyltransferase (EC 2.1.1.98), encoded by PF0595.

"Tyrosine metabolism"
- NAD + 3,4-Dihydroxyphenylethyleneglycol <-> NADH + Proton (H+) + 3,4-Dihydroxymandelaldehyde in the cytosol. 3,4-dihydroxyphenylethyleneglycol:NAD+ oxidoreductase (EC 1.1.1.1), encoded by PF0608 and PF0075.

"Selenocompound metabolism"
- ATP + Selenate <-> Diphosphate + Adenylylselenate in the cytosol. ATP:selenate adenylyltransferase (EC 2.7.7.4), encoded by PF1221 and PF1220.

"Ubiquinone and other terpenoid-quinone biosynthesis"
- S-Adenosyl-L-methionine (SAM) + 2-Hexaprenyl-6-methoxy-1,4-benzoquinone <-> S-Adenosyl-L-homocysteine + 2-Hexaprenyl-3-methyl-6-methoxy-1,4-benzoquinone in the cytosol. rxn03391 (EC 2.1.1.201), encoded by PF0728.
- S-Adenosyl-L-methionine (SAM) + 2-Phytyl-1,4-naphthoquinone -> S-Adenosyl-L-homocysteine + Phylloquinone in the cytosol. rxn04674 (EC 2.1.1.163), encoded by PF0728. "demethylphylloquinone methyltransferase; MenG UbiE"

["Ubiquinone and other terpenoid-quinone biosynthesis", "Biosynthesis of secondary metabolites"]
- S-Adenosyl-L-methionine (SAM) + 2-Octaprenyl-6-methoxy-1,4-benzoquinone <-> S-Adenosyl-L-homocysteine + 2-Octaprenyl-3-methyl-6-methoxy-1,4-benzoquinone in the cytosol. R04990 (EC 2.1.1.201), encoded by PF0728.

"Valine, leucine and isoleucine degradation"
- NAD + (S)-3-Hydroxyisobutyrate <-> NADH + Proton (H+) + (S)-Methylmalonate semialdehyde in the cytosol. 3-Hydroxy-2-methylpropanoate:NAD+ oxidoreductase (EC 1.1.1.31), encoded by PF0716.

"Aminobenzoate degradation"
- H2O + Benzamide <-> Ammonia + Benzoate in the cytosol. Acylamide aminohydrolase (EC 3.5.1.4), encoded by PF1099.

"Naphthalene degradation"
- NAD + 1-Hydroxymethylnaphthalene -> NADH + Proton (H+) + 1-Naphthaldehyde in the cytosol. 1-hydroxymethylnaphthalene:NAD+ oxidoreductase (EC 1.1.1.1), encoded by PF0608 and PF0075.
- NAD + (2-Naphthyl)methanol -> NADH + Proton (H+) + 2-Naphthaldehyde in the cytosol. (2-naphthyl)methanol:NAD+ oxidoreductase (EC 1.1.1.1), encoded by PF0608 and PF0075.

"Sulfur metabolism"
- AMP + Sulfite + Oxidized thioredoxin <-> Adenosine 5'-phosphosulfate + Reduced thioredoxin in the cytosol. AMP,sulfite:thioredoxin-disulfide oxidoreductase, encoded by PF1952.

"Nucleotide metabolism, Purine Metabolism"
- ATP + Proton (H+) + Bicarbonate + 5-amino-1-(5-phospho-D-ribosyl)imidazole -> ADP + Phosphate + 5-Carboxyamino-1-(5-phospho-D-ribosyl)imidazole in the cytosol. 5-amino-1-(5-phospho-D-ribosyl)imidazole:carbon-dioxide ligase (ADP-forming) (EC 6.3.4.18), encoded by PF0426.

"Methane metabolism"
- H2O + Formylmethanofuran <-> Formate (For) + Methanofuran in the cytosol. rxn07849 (EC 1.2.7.12), encoded by PF0913.

"Vitamin and cofactor biosynthesis, Riboflavin metabolism"
- NADH + Flavin adenine dinucleotide oxidized (FAD) + Proton (H+) <-> NAD + Flavin adenine dinucleotide reduced (FADH2) in the cytosol. FADH2:NAD+ oxidoreductase (EC 1.5.1.36, 1.5.1.37, 1.5.1.45), no gene assigned. "to fill the gap of producing FADH2."

"Monobactam biosynthesis, Lysine biosynthesis"
- Pyruvate (Pyr) + L-Aspartate 4-semialdehyde -> H2O + (2S,4S)-4-Hydroxy-2,3,4,5-tetrahydrodipicolinate in the cytosol. L-aspartate-4-semialdehyde hydro-lyase [adding pyruvate and cyclizing (EC 4.3.3.7), encoded by PF0657.

"Lipoic acid metabolism"
- ATP + Apoprotein + (R)-Lipoate <-> Diphosphate + AMP + Protein N6-(lipoyl)lysine in the cytosol. lipoyl-carrier protein]-L-lysine:lipoate ligase (AMP-forming) (EC 6.3.1.20), encoded by PF1374.

"Arginine Metabolism"
- Urea [cytosol] <-> Urea [extracellular space]. non-enzymatic urea transporter, no gene assigned. "urea can go out of the cell"

"Acetoin production"
- (S)-2-Acetolactate -> CO2 + Acetoin in the cytosol. Spontaneous Acetoin production from acetolactate, no gene assigned. PMID 26721637. "production confirmed based on experimental data in PMID 26721637"

"Cysteine and Cysteine and methionine metabolism"
- 2-Oxoglutarate (Akg) + L-Cysteine (Cys-L) <-> L-Glutamic acid (Glu-L) + Mercaptopyruvate in the cytosol. L-Cysteine:2-oxoglutarate aminotransferase (BcAT) (EC 2.6.1.-), encoded by PF0121. PMID 24687296.

"Lipid Cell Wall Metabolism"
- H2O + 2,3-di-O-geranyl-sn-glycerol-1-phospho-3’-sn-glycerol phosphate <-> Phosphate + 2,3-di-O-geranyl-sn-glycerol-1-phospho-3’-sn-glycerol in the cytosol. digeranyl-sn-glycerol-1-phospho-3'-sn-glycerol phosphatase, no gene assigned.

"Energy Metabolism"
- NADH + 2 NADP + Proton (H+) + 2 Reduced ferredoxin (2[4Fe-4S]) (Fdred) -> NAD + 2 NADPH + 2 Oxidized ferredoxin (2[4Fe-4S]) (Fdox) in the cytosol. Bifunctional NADH-denpendent ferredoxin NADP oxidoreductase I (NfnI), encoded by PF1328 and PF1327. PMID 28705933.